One subsystem of KBase model GCF_000236685.1, a genome-scale metabolic model of Sphaerochaeta pleomorpha str. Grapes: 6 reactions and 5 genes.
The model file names no subsystems; reactions are grouped by the subsystem or pathway that their identifiers have in BiGG, VMH, KEGG or MetaCyc, so a group may be only a fragment of its pathway.

reaction | equation | compartment | EC | gene rule | PMID
(S)-malate hydro-lyase (fumarate-forming) | L-Malate ⇌ H2O + Fumarate | cytosol | 4.2.1.2 | SPIGRAPES_RS12525 and SPIGRAPES_RS12520 | -
Isocitrate:NADP+ oxidoreductase (decarboxylating) | NADP + Isocitrate ⇌ NADPH + H+ + Oxalosuccinate | cytosol | 1.1.1.42 | SPIGRAPES_RS03350 | -
oxalosuccinate carboxy-lyase (2-oxoglutarate-forming) | H+ + Oxalosuccinate → CO2 + 2-Oxoglutarate | cytosol | 1.1.1.42, 4.1.1.- | SPIGRAPES_RS03350 | -
isocitrate hydro-lyase (cis-aconitate-forming) | Isocitrate ⇌ H2O + cis-Aconitate | cytosol | 4.2.1.3 | SPIGRAPES_RS03355 | -
citrate hydro-lyase (cis-aconitate-forming) | Citrate ⇌ H2O + cis-Aconitate | cytosol | 4.2.1.3, 4.2.1.4 | SPIGRAPES_RS03355 | -
acetyl-CoA:oxaloacetate C-acetyltransferase (thioester-hydrolysing) | H2O + Acetyl-CoA + Oxaloacetate → CoA + H+ + Citrate | cytosol | 2.3.3.1, 2.3.3.16, 2.3.3.3 | SPIGRAPES_RS03340 | -

Genes: SPIGRAPES_RS03350, SPIGRAPES_RS12525, SPIGRAPES_RS12520, SPIGRAPES_RS03355, SPIGRAPES_RS03340

Subsystem: Citrate cycle (TCA cycle)